platensimycin biosynthesis in an organism or community that the file does not name
Subsystem of myb71 (jotech/gapseq), a genome-scale metabolic model of an organism or community that the file does not name. It holds 62 reactions and 15 genes.

1. ATP:L-aspartate 4-phosphotransferase (rxn00337_c0), EC 2.7.2.4
   ATP + L-Aspartate <=> ADP + 4-Phospho-L-aspartate  (cytosol)
   Genes: MYb71_1_2395

2. L-Aspartate-4-semialdehyde:NADP+ oxidoreductase (phosphorylating) (rxn01643_c0), EC 1.2.1.11
   Phosphate + NADP + L-Aspartate4-semialdehyde <=> H+ + NADPH + 4-Phospho-L-aspartate  (cytosol)
   Genes: MYb71_2_1590

3. Succinyl-CoA:acetyl-CoA C-acyltransferase (rxn00598_c0), EC 2.3.1.16, 2.3.1.9
   CoA + 3-Oxoadipyl-CoA => Acetyl-CoA + Succinyl-CoA  (cytosol)
   Genes: MYb71_1_2294 or MYb71_2_1084 or MYb71_2_1229 or MYb71_2_1631 or MYb71_2_2096 or MYb71_2_814

4. acetyl-CoA:propanoyl-CoA 2-C-acetyltransferase (rxn00676_c0), EC 2.3.1.16, 2.3.1.9
   Acetyl-CoA + Propionyl-CoA <=> CoA + 2-Methylacetoacetyl-CoA  (cytosol)
   Genes: MYb71_1_2294 or MYb71_2_1084 or MYb71_2_1229 or MYb71_2_1631 or MYb71_2_2096 or MYb71_2_814

5. butanoyl-CoA:acetyl-CoA C-butanoyltransferase (rxn00874_c0), EC 2.3.1.16, 2.3.1.9
   Acetyl-CoA + Butyryl-CoA <=> CoA + 3-Oxohexanoyl-CoA  (cytosol)
   Genes: MYb71_1_2294 or MYb71_2_1084 or MYb71_2_1229 or MYb71_2_1631 or MYb71_2_2096 or MYb71_2_814

6. (S)-Hydroxyhexanoyl-CoA:NAD+ oxidoreductase (rxn03249_c0), EC 1.1.1.35
   NAD + (S)-Hydroxyhexanoyl-CoA <=> H+ + NADH + 3-Oxohexanoyl-CoA  (cytosol)
   Genes: MYb71_1_2416 or MYb71_1_938 or MYb71_2_1230 or MYb71_2_815

7. Octanoyl-CoA:acetyl-CoA C-acyltransferase (rxn02680_c0), EC 2.3.1.16, 2.3.1.9
   Acetyl-CoA + Octanoyl-CoA <=> CoA + 3-Oxodecanoyl-CoA  (cytosol)
   Genes: MYb71_1_2294 or MYb71_2_1084 or MYb71_2_1229 or MYb71_2_1631 or MYb71_2_2096 or MYb71_2_814

8. (S)-Hydroxydecanoyl-CoA:NAD+ oxidoreductase (rxn03244_c0), EC 1.1.1.35
   NAD + (S)-Hydroxydecanoyl-CoA <=> H+ + NADH + 3-Oxodecanoyl-CoA  (cytosol)
   Genes: MYb71_1_2416 or MYb71_1_938 or MYb71_2_1230 or MYb71_2_815

9. myristoyl-CoA:acetylCoA C-myristoyltransferase (rxn02804_c0), EC 2.3.1.16, 2.3.1.9
   Acetyl-CoA + Myristoyl-CoA <=> CoA + 3-Oxopalmitoyl-CoA  (cytosol)
   Genes: MYb71_1_2294 or MYb71_2_1084 or MYb71_2_1229 or MYb71_2_1631 or MYb71_2_2096 or MYb71_2_814

10. (S)-3-Hydroxyhexadecanoyl-CoA:NAD+ oxidoreductase (rxn03239_c0), EC 1.1.1.35
   NAD + (S)-3-Hydroxyhexadecanoyl-CoA <=> H+ + NADH + 3-Oxopalmitoyl-CoA  (cytosol)
   Genes: MYb71_1_2416 or MYb71_1_938 or MYb71_2_1230 or MYb71_2_815

11. Decanoyl-CoA:acetyl-CoA C-acyltransferase (rxn03243_c0), EC 2.3.1.16, 2.3.1.9
   Acetyl-CoA + Decanoyl-CoA <=> CoA + 3-Oxododecanoyl-CoA  (cytosol)
   Genes: MYb71_1_2294 or MYb71_2_1084 or MYb71_2_1229 or MYb71_2_1631 or MYb71_2_2096 or MYb71_2_814

12. (S)-3-Hydroxydodecanoyl-CoA:NAD+ oxidoreductase (rxn03242_c0), EC 1.1.1.35
   NAD + (S)-3-Hydroxydodecanoyl-CoA <=> H+ + NADH + 3-Oxododecanoyl-CoA  (cytosol)
   Genes: MYb71_1_2416 or MYb71_1_938 or MYb71_2_1230 or MYb71_2_815

13. Hexanoyl-CoA:acetyl-CoA C-acyltransferase (rxn03248_c0), EC 2.3.1.16, 2.3.1.9
   Acetyl-CoA + Hexanoyl-CoA <=> CoA + 3-Oxooctanoyl-CoA  (cytosol)
   Genes: MYb71_1_2294 or MYb71_2_1084 or MYb71_2_1229 or MYb71_2_1631 or MYb71_2_2096 or MYb71_2_814

14. (S)-Hydroxyoctanoyl-CoA:NAD+ oxidoreductase (rxn03246_c0), EC 1.1.1.35
   NAD + (S)-Hydroxyoctanoyl-CoA <=> H+ + NADH + 3-Oxooctanoyl-CoA  (cytosol)
   Genes: MYb71_1_2416 or MYb71_1_938 or MYb71_2_1230 or MYb71_2_815

15. rxn03796 (rxn03796_c0), EC 2.3.1.16, 2.3.1.9
   CoA + Benzoyl acetyl-CoA <=> H+ + Acetyl-CoA + Benzoyl-CoA  (cytosol)
   Genes: MYb71_1_2294 or MYb71_2_1084 or MYb71_2_1229 or MYb71_2_1631 or MYb71_2_2096 or MYb71_2_814

16. Acyl-CoA:acetyl-CoA C-acyltransferase (rxn05831_c0), EC 2.3.1.16, 2.3.1.9
   Acetyl-CoA + Acyl-CoA <=> CoA + 3-Oxoacyl-CoA  (cytosol)
   Genes: MYb71_1_2294 or MYb71_2_1084 or MYb71_2_1229 or MYb71_2_1631 or MYb71_2_2096 or MYb71_2_814

17. (3S)-3-Hydroxyacyl-CoA:NAD+ oxidoreductase (rxn06037_c0), EC 1.1.1.35
   NAD + (S)-3-Hydroxyacyl-CoA <=> H+ + NADH + 3-Oxoacyl-CoA  (cytosol)
   Genes: MYb71_1_2416 or MYb71_1_938 or MYb71_2_1230 or MYb71_2_815

18. Lauroyl-CoA:acetyl-CoA C-acyltransferase (rxn06510_c0), EC 2.3.1.16, 2.3.1.9
   Acetyl-CoA + Lauroyl-CoA <=> CoA + 3-Oxotetradecanoyl-CoA  (cytosol)
   Genes: MYb71_1_2294 or MYb71_2_1084 or MYb71_2_1229 or MYb71_2_1631 or MYb71_2_2096 or MYb71_2_814

19. (S)-3-Hydroxytetradecanoyl-CoA:NAD+ oxidoreductase (rxn06777_c0), EC 1.1.1.35
   H+ + NADH + 3-Oxotetradecanoyl-CoA => NAD + (S)-3-Hydroxytetradecanoyl-CoA  (cytosol)
   Genes: MYb71_1_2416 or MYb71_1_938 or MYb71_2_1230 or MYb71_2_815

20. (S)-3-Hydroxytetradecanoyl-CoA hydro-lyase (rxn03241_c0), EC 4.2.1.17
   (S)-3-Hydroxytetradecanoyl-CoA <=> H2O + (2E)-Tetradecenoyl-CoA  (cytosol)
   Genes: MYb71_1_2749 or MYb71_1_937 or MYb71_2_1230 or MYb71_2_815

21. rxn07681 (rxn07681_c0), EC 2.3.1.16, 2.3.1.9
   Acetyl-CoA + OPC6-CoA <=> CoA + 3-Oxo-OPC8-CoA  (cytosol)
   Genes: MYb71_1_2294 or MYb71_2_1084 or MYb71_2_1229 or MYb71_2_1631 or MYb71_2_2096 or MYb71_2_814

22. rxn07680 (rxn07680_c0), EC 1.1.1.35
   NAD + 3-Hydroxy-OPC8-CoA <=> H+ + NADH + 3-Oxo-OPC8-CoA  (cytosol)
   Genes: MYb71_1_2416 or MYb71_1_938 or MYb71_2_1230 or MYb71_2_815

23. rxn07685 (rxn07685_c0), EC 2.3.1.16, 2.3.1.9
   Acetyl-CoA + OPC4-CoA <=> CoA + 3-Oxo-OPC6-CoA  (cytosol)
   Genes: MYb71_1_2294 or MYb71_2_1084 or MYb71_2_1229 or MYb71_2_1631 or MYb71_2_2096 or MYb71_2_814

24. rxn07684 (rxn07684_c0), EC 1.1.1.35
   NAD + 3-Hydroxy-OPC6-CoA <=> H+ + NADH + 3-Oxo-OPC6-CoA  (cytosol)
   Genes: MYb71_1_2416 or MYb71_1_938 or MYb71_2_1230 or MYb71_2_815

25. rxn07689 (rxn07689_c0), EC 2.3.1.16, 2.3.1.9
   Acetyl-CoA + (+)-7-Isojasmonic acid CoA <=> CoA + 3-Oxo-OPC4-CoA  (cytosol)
   Genes: MYb71_1_2294 or MYb71_2_1084 or MYb71_2_1229 or MYb71_2_1631 or MYb71_2_2096 or MYb71_2_814

26. rxn07688 (rxn07688_c0), EC 1.1.1.35
   NAD + 3-Hydroxy-OPC4-CoA <=> H+ + NADH + 3-Oxo-OPC4-CoA  (cytosol)
   Genes: MYb71_1_2416 or MYb71_1_938 or MYb71_2_1230 or MYb71_2_815

27. rxn07727 (rxn07727_c0), EC 2.3.1.16, 2.3.1.9
   Acetyl-CoA + (4Z,7Z,10Z,13Z,16Z,19Z)-Docosahexaenoyl-CoA <=> CoA + (6Z,9Z,12Z,15Z,18Z,21Z)-3-Oxotetracosahexa-6,9,12,15,18,21-enoyl-CoA  (cytosol)
   Genes: MYb71_1_2294 or MYb71_2_1084 or MYb71_2_1229 or MYb71_2_1631 or MYb71_2_2096 or MYb71_2_814

28. rxn07743 (rxn07743_c0), EC 2.3.1.16, 2.3.1.9
   Acetyl-CoA + (4Z,7Z,10Z,13Z,16Z)-Docosapentaenoyl-CoA <=> CoA + (6Z,9Z,12Z,15Z,18Z)-3-Oxotetracosapenta-6,9,12,15,18-enoyl-CoA  (cytosol)
   Genes: MYb71_1_2294 or MYb71_2_1084 or MYb71_2_1229 or MYb71_2_1631 or MYb71_2_2096 or MYb71_2_814

29. 7-methyl-3-oxo-6-octenoyl-CoA:acetyl-CoA C-acyltransferase (rxn07880_c0), EC 2.3.1.16, 2.3.1.9
   CoA + 7-Methyl-3-oxo-6-octenoyl-CoA <=> Acetyl-CoA + 5-Methylhex-4-enoyl-CoA  (cytosol)
   Genes: MYb71_1_2294 or MYb71_2_1084 or MYb71_2_1229 or MYb71_2_1631 or MYb71_2_2096 or MYb71_2_814

30. 3-methylcrotonyl-CoA:acetyl-CoA C-acyltransferase (rxn07884_c0), EC 2.3.1.16, 2.3.1.9
   CoA + 5-Methyl-3-oxo-4-hexenoyl-CoA <=> H+ + Acetyl-CoA + Dimethylacryloyl-CoA  (cytosol)
   Genes: MYb71_1_2294 or MYb71_2_1084 or MYb71_2_1229 or MYb71_2_1631 or MYb71_2_2096 or MYb71_2_814

31. 3-Hydroxyisopentyl-CoA hydro-lyase (rxn02888_c0), EC 4.2.1.17
   3-Hydroxyisovaleryl-CoA <=> H2O + H+ + Dimethylacryloyl-CoA  (cytosol)
   Genes: MYb71_1_2749 or MYb71_1_937 or MYb71_2_1230 or MYb71_2_815

32. (S)-3-Hydroxybutanoyl-CoA:NAD+ oxidoreductase (rxn01451_c0), EC 1.1.1.35
   NAD + (S)-3-Hydroxybutyryl-CoA <=> H+ + NADH + Acetoacetyl-CoA  (cytosol)
   Genes: MYb71_1_2416 or MYb71_1_938 or MYb71_2_1230 or MYb71_2_815

33. 3-Hydroxypropionyl-CoA hydro-lyase (rxn02181_c0), EC 4.2.1.116
   3-Hydroxypropanoyl-CoA <=> H2O + Acrylyl-CoA  (cytosol)
   Genes: MYb71_1_2749 or MYb71_1_937 or MYb71_2_1230 or MYb71_2_815

34. (S)-3-Hydroxydodecanoyl-CoA hydro-lyase (rxn02911_c0), EC 4.2.1.17
   (S)-3-Hydroxydodecanoyl-CoA <=> H2O + (2E)-Dodecenoyl-CoA  (cytosol)
   Genes: MYb71_1_2749 or MYb71_1_937 or MYb71_2_1230 or MYb71_2_815

35. (2S,3S)-3-Hydroxy-2-methylbutanoyl-CoA hydro-liase (rxn02934_c0), EC 4.2.1.17
   2-methyl-3-hydroxy-butyryl-CoA <=> H2O + Tiglyl-CoA  (cytosol)
   Genes: MYb71_1_2749 or MYb71_1_937 or MYb71_2_1230 or MYb71_2_815

36. Enoyl-CoA-hydratase-1 (rxn13450_c0), EC 4.2.1.17
   H2O + H+ + Tiglyl-CoA <=> 3-Hydroxy-2-methyl-butyryl-CoA  (cytosol)
   Genes: MYb71_1_2749 or MYb71_1_937 or MYb71_2_1230 or MYb71_2_815

37. (S)-3-Hydroxyisobutyryl-CoA hydro-lyase (rxn02949_c0), EC 4.2.1.17
   H2O + Methacrylyl-CoA <=> (S)-3-Hydroxyisobutyryl-CoA  (cytosol)
   Genes: MYb71_1_2749 or MYb71_1_937 or MYb71_2_1230 or MYb71_2_815

38. (S)-3-Hydroxyhexadecanoyl-CoA hydro-lyase (rxn03240_c0), EC 4.2.1.17
   (S)-3-Hydroxyhexadecanoyl-CoA <=> H2O + (2E)-Hexadecenoyl-CoA  (cytosol)
   Genes: MYb71_1_2749 or MYb71_1_937 or MYb71_2_1230 or MYb71_2_815

39. (S)-Hydroxydecanoyl-CoA hydro-lyase (rxn03245_c0), EC 4.2.1.17
   (S)-Hydroxydecanoyl-CoA <=> H2O + (2E)-Decenoyl-CoA  (cytosol)
   Genes: MYb71_1_2749 or MYb71_1_937 or MYb71_2_1230 or MYb71_2_815

40. (S)-Hydroxyoctanoyl-CoA hydro-lyase (rxn03247_c0), EC 4.2.1.17
   (S)-Hydroxyoctanoyl-CoA <=> H2O + (2E)-Octenoyl-CoA  (cytosol)
   Genes: MYb71_1_2749 or MYb71_1_937 or MYb71_2_1230 or MYb71_2_815

41. (S)-Hydroxyhexanoyl-CoA hydro-lyase (rxn03250_c0), EC 4.2.1.17
   (S)-Hydroxyhexanoyl-CoA <=> H2O + (2E)-Hexenoyl-CoA  (cytosol)
   Genes: MYb71_1_2749 or MYb71_1_937 or MYb71_2_1230 or MYb71_2_815

42. 3alpha,7alpha,24-trihydroxy-5beta-cholestanoyl-CoA:NAD+ oxidoreductase (rxn03287_c0), EC 1.1.1.35
   NAD + 3alpha,7alpha,24-Trihydroxy-5beta-cholestanoyl-CoA <=> H+ + NADH + 3alpha,7alpha-Dihydroxy-5beta-24-oxocholestanoyl-CoA  (cytosol)
   Genes: MYb71_1_2416 or MYb71_1_938 or MYb71_2_1230 or MYb71_2_815

43. acetyl-CoA C-acyltransferase, putative / 3-ketoacyl-CoA thiolase, putative (rxn03288_c0), EC 2.3.1.16, 2.3.1.9
   CoA + 3alpha,7alpha-Dihydroxy-5beta-24-oxocholestanoyl-CoA => Propionyl-CoA + Chenodeoxyglycocholoyl-CoA  (cytosol)
   Genes: MYb71_1_2294 or MYb71_2_1084 or MYb71_2_1229 or MYb71_2_1631 or MYb71_2_2096 or MYb71_2_814

44. 3alpha,7alpha,12alpha,24-tetrahydroxy-5beta-cholestanoyl-CoA:NAD+ oxidoreductase (rxn03289_c0), EC 1.1.1.35
   NAD + 3alpha,7alpha,12alpha,24-Tetrahydroxy-5beta-cholestanoyl-CoA <=> H+ + NADH + 3alpha,7alpha,12alpha-Trihydroxy-5beta-24-oxocholestanoyl-CoA  (cytosol)
   Genes: MYb71_1_2416 or MYb71_1_938 or MYb71_2_1230 or MYb71_2_815

45. 3alpha,7alpha,12alpha,24-tetrahydroxy-5beta-cholestanoyl-CoA:NAD+ oxidoreductase (rxn15495_c0), EC 1.1.1.35
   NAD + (24R,25R)-3alpha,7alpha,12alpha,24-Tetrahydroxy-5beta-cholestan-26- oyl-CoA <=> H+ + NADH + 3alpha,7alpha,12alpha-Trihydroxy-5beta-24-oxocholestanoyl-CoA  (cytosol)
   Genes: MYb71_1_2416 or MYb71_1_938 or MYb71_2_1230 or MYb71_2_815

46. (3S)-3-Hydroxyacyl-CoA:NAD+ oxidoreductase (rxn03860_c0), EC 1.1.1.35
   NAD + (Hydroxymethylphenyl)succinyl-CoA <=> H+ + NADH + Benzoylsuccinyl-CoA  (cytosol)
   Genes: MYb71_1_2416 or MYb71_1_938 or MYb71_2_1230 or MYb71_2_815

47. cis-2-Methyl-5-isopropylhexa-2,5-dienoyl-CoA hydro-lyase (rxn04274_c0), EC 4.2.1.17
   H2O + cis-2-Methyl-5-isopropylhexa-2,5-dienoyl-CoA <=> 3-Hydroxy-2,6-dimethyl-5-methylene-heptanoyl-CoA  (cytosol)
   Genes: MYb71_1_2749 or MYb71_1_937 or MYb71_2_1230 or MYb71_2_815

48. trans-2-Methyl-5-isopropylhexa-2,5-dienoyl-CoA hydro-lyase (rxn04275_c0), EC 4.2.1.17
   H2O + trans-2-Methyl-5-isopropylhexa-2,5-dienoyl-CoA <=> 3-Hydroxy-2,6-dimethyl-5-methylene-heptanoyl-CoA  (cytosol)
   Genes: MYb71_1_2749 or MYb71_1_937 or MYb71_2_1230 or MYb71_2_815

49. (S)-3-hydroxyacyl-CoA:NAD+ oxidoreductase (rxn04750_c0), EC 1.1.1.35
   H+ + NADH + 3-Oxoadipyl-CoA => NAD + (3S)-3-Hydroxyadipyl-CoA  (cytosol)
   Genes: MYb71_1_2416 or MYb71_1_938 or MYb71_2_1230 or MYb71_2_815

50. (3S)-3-hydroxyacyl-CoA hydro-lyase (rxn04751_c0), EC 4.2.1.17
   H2O + 5-Carboxy-2-pentenoyl-CoA <=> H+ + (3S)-3-Hydroxyadipyl-CoA  (cytosol)
   Genes: MYb71_1_2749 or MYb71_1_937 or MYb71_2_1230 or MYb71_2_815

51. (3S)-3-Hydroxyacyl-CoA hydro-lyase (rxn06216_c0), EC 4.2.1.17
   (S)-3-Hydroxyacyl-CoA <=> H2O + trans-2-Enoyl-CoA  (cytosol)
   Genes: MYb71_1_2749 or MYb71_1_937 or MYb71_2_1230 or MYb71_2_815

52. (3R)-3-Hydroxyacyl-CoA hydro-lyase (rxn06347_c0), EC 4.2.1.17
   (R)-3-Hydroxyacyl-CoA <=> H2O + cis-2,3-Dehydroacyl-CoA  (cytosol)
   Genes: MYb71_1_2749 or MYb71_1_937 or MYb71_2_1230 or MYb71_2_815

53. rxn07679 (rxn07679_c0), EC 4.2.1.17
   3-Hydroxy-OPC8-CoA <=> H2O + trans-2-Enoyl-OPC8-CoA  (cytosol)
   Genes: MYb71_1_2749 or MYb71_1_937 or MYb71_2_1230 or MYb71_2_815

54. rxn07683 (rxn07683_c0), EC 4.2.1.17
   3-Hydroxy-OPC6-CoA <=> H2O + trans-2-Enoyl-OPC6-CoA  (cytosol)
   Genes: MYb71_1_2749 or MYb71_1_937 or MYb71_2_1230 or MYb71_2_815

55. rxn07687 (rxn07687_c0), EC 4.2.1.17
   3-Hydroxy-OPC4-CoA <=> H2O + trans-2-Enoyl-OPC4-CoA  (cytosol)
   Genes: MYb71_1_2749 or MYb71_1_937 or MYb71_2_1230 or MYb71_2_815

56. 3-hydroxy-5-methylhex-4-enoyl-CoA hydro-lyase (rxn07882_c0), EC 4.2.1.17
   H2O + (2E)-5-Methylhexa-2,4-dienoyl-CoA <=> 3-Hydroxy-5-methylhex-4-enoyl-CoA  (cytosol)
   Genes: MYb71_1_2749 or MYb71_1_937 or MYb71_2_1230 or MYb71_2_815

57. 3-hydroxy-5-methylhex-4-enoyl-CoA:NAD+ oxidoreductase (rxn07883_c0), EC 1.1.1.35
   NAD + 3-Hydroxy-5-methylhex-4-enoyl-CoA <=> H+ + NADH + 5-Methyl-3-oxo-4-hexenoyl-CoA  (cytosol)
   Genes: MYb71_1_2416 or MYb71_1_938 or MYb71_2_1230 or MYb71_2_815

58. 3-hydroxyacyl-CoA dehydratase (3-hydroxyoctadecanoyl-CoA) (rxn08413_c0), EC 4.2.1.17
   (S)-3-Hydroxyoctadecanoyl-CoA <=> H2O + (2E)-Octadecenoyl-CoA  (cytosol)
   Genes: MYb71_1_2749 or MYb71_1_937 or MYb71_2_1230 or MYb71_2_815

59. 3-hydroxyacyl-CoA dehydrogenase (3-oxooctadecanoyl-CoA) (rxn08700_c0), EC 1.1.1.35
   NAD + (S)-3-Hydroxyoctadecanoyl-CoA => H+ + NADH + 3-Oxostearoyl-CoA  (cytosol)
   Genes: MYb71_1_2416 or MYb71_1_938 or MYb71_2_1230 or MYb71_2_815

60. 3-ketoacyl-CoA thiolase (rxn08767_c0), EC 2.3.1.16, 2.3.1.9
   CoA + 3-Oxostearoyl-CoA => H+ + Acetyl-CoA + Palmitoyl-CoA  (cytosol)
   Genes: MYb71_1_2294 or MYb71_2_1084 or MYb71_2_1229 or MYb71_2_1631 or MYb71_2_2096 or MYb71_2_814

61. Enoyl-CoA hydratase (rxn11152_c0), EC 4.2.1.17
   H2O + H+ + Methacrylyl-CoA <=> 3-Hydroxyisobutyryl-CoA  (cytosol)
   Genes: MYb71_1_2749 or MYb71_1_937 or MYb71_2_1230 or MYb71_2_815

62. 3-Hydroxy-2-methylpropanoate:NAD+ oxidoreductase (rxn15510_c0), EC 1.1.1.35
   NAD + (2R)-3-hydroxy-2-methylpropanoate <=> H+ + NADH + (2S)-2-methyl-3-oxopropanoate  (cytosol)
   Genes: MYb71_1_1647 or MYb71_1_2416 or MYb71_1_938 or MYb71_2_1230 or MYb71_2_815

Genes: MYb71_1_2395, MYb71_1_2294, MYb71_2_1084, MYb71_2_1229, MYb71_2_1631, MYb71_2_2096, MYb71_2_814, MYb71_1_2416, MYb71_1_938, MYb71_2_1230, MYb71_2_815, MYb71_2_1590, MYb71_1_2749, MYb71_1_937, MYb71_1_1647